One subsystem of KBase model GCF_000026745.1, a genome-scale metabolic model of Streptococcus suis BM407: 6 reactions and 5 genes.
The model file names no subsystems; reactions are grouped by the subsystem or pathway that their identifiers have in BiGG, VMH, KEGG or MetaCyc, so a group may be only a fragment of its pathway.

reaction | equation | compartment | EC | gene rule | PMID
L-ribulose-5-phosphate 4-epimerase | L-ribulose-5-phosphate ⇌ D-Xylulose5-phosphate | cytosol | 5.1.3.4 | SSUBM407_RS09850 [SSUBM407_1913] | -
UTP:alpha-D-glucose-1-phosphate uridylyltransferase | UTP + Glucose-1-phosphate ⇌ PPi + UDP-glucose | cytosol | 2.7.7.9 | galU [SSUBM407_1898] | -
D-Galacturonate aldose-ketose-isomerase | D-Galacturonate ⇌ D-Tagaturonate | cytosol | 5.3.1.12 | uxaC [SSUBM407_0783] | -
D-Mannonate:NAD+ 5-oxidoreductase | NAD + D-Mannonate ⇌ NADH + H+ + D-Fructuronate | cytosol | 1.1.1.57 | SSUBM407_RS04180 [SSUBM407_0785] | -
D-glucuronate aldose-ketose-isomerase | Glucuronate ⇌ D-Fructuronate | cytosol | 5.3.1.12 | uxaC [SSUBM407_0783] | -
D-mannonate hydro-lyase | D-Mannonate → H2O + 2-keto-3-deoxygluconate | cytosol | 4.2.1.8 | SSUBM407_RS04175 [SSUBM407_0784] | -

Genes: SSUBM407_RS09850, galU, uxaC, SSUBM407_RS04180, SSUBM407_RS04175

Subsystem: Pentose and glucuronate interconversions